One subsystem of Pantoea.dispersa_4_model (LanCong07/maize), a genome-scale metabolic model of Pantoea dispersa: 3 reactions.
The model file names no subsystems; reactions are grouped by the subsystem or pathway that their identifiers have in BiGG, VMH, KEGG or MetaCyc, so a group may be only a fragment of its pathway.

Boundary reactions, extracellular space, both ways: 2-Oxoglutarate; Succinate; Thiamin.

Subsystem: Transport of unknown mechanism